Tryptophan metabolism in Prevotella shahii JCM 12083
Subsystem of AGORA 1.03 Prevotella shahii JCM 12083, a genome-scale metabolic model of Prevotella shahii JCM 12083. It holds 3 reactions and 3 genes.

reaction | equation | compartment | EC | gene rule | PMID
ANS: anthranilate synthase | chorismate + L-glutamine → anthranilate + L-glutamate(1-) + H+ + pyruvate | cytosol | 4.1.3.27 | unknown gene and (g.242275.CDS.599 or g.242275.CDS.48) | -
ANS2: anthranilate synthase 2 | chorismate + Ammonium → anthranilate + H2O + H+ + pyruvate | cytosol | 4.1.3.27 | (g.242275.CDS.599 or g.242275.CDS.48) and unknown gene | -
PRAI: phosphoribosylanthranilate isomerase | N-(5-Phospho-D-ribosyl)anthranilate ⇌ 1-(2-Carboxyphenylamino)-1-deoxy-D-ribulose 5-phosphate | cytosol | 5.3.1.24 | g.242275.CDS.826 | -

Genes: g.242275.CDS.599, g.242275.CDS.48, g.242275.CDS.826